One subsystem of 1496.3132.PATRIC.KEGGprot.bhi (csbl/cdifficile_diet_interactions), a genome-scale metabolic model of an organism or community that the file does not name: 15 reactions and 35 genes.
The model file names no subsystems; reactions are grouped by the subsystem or pathway that their identifiers have in BiGG, VMH, KEGG or MetaCyc, so a group may be only a fragment of its pathway.
Gene identifiers with a prefix, such as cdc:CD196_2223, appear to be sequence matches in KEGG and can belong to other species.

- Phenylpyruvate + L-Glutamate <=> L-Phenylalanine + 2-Oxoglutarate in the cytosol. Phenylalanine Transaminase (EC 2.6.1.1, 2.6.1.5, 2.6.1.57), encoded by cdc:CD196_2223 or tep:TepRe1_2041 or cdc:CD196_2064 or cdf:CD630_13390 or pdc:CDIF630_03092 or cdf:CD630_15490 or mdv:C5Q96_00430.
- O2 + L-Phenylalanine => 2-Phenylacetamide + H2O + CO2 in the cytosol. L-Phenylalanine:oxygen 2-oxidoreductase (decarboxylating) (EC 1.11.1.21, 1.11.1.7, 1.13.12.9), no gene assigned.
- 2-Phenylacetamide + H2O + H+ <=> NH3 + PACT in the cytosol. 2-phenylacetamide amidohydrolase (EC 3.5.1.4), encoded by vei:Veis_0353 or lagg:B0E33_10030 or fbt:D770_25305.
- PACT + ATP + CoA => Phenylacetyl-CoA + PPi + AMP + 2 H+ in the cytosol. Phenylacetate-Coa Ligase (EC 6.2.1.30), encoded by dba:Dbac_1405 or dwd:DSCW_47150 or dalk:DSCA_28400.
- Hippurate + H2O <=> Benzoate + Glycine in the cytosol. N-Benzoylglycine amidohydrolase (EC 3.5.1.32), encoded by sht:KO02_09355 or cpau:EHF44_05290 or bage:BADSM9389_38660 or ngg:RG540_CH38170 or bapi:BBC0122_000750 or ngl:RG1141_CH37520 or ear:CCG31310 or roy:G3A56_12125 or neo:CYG48_17335 or cjj:CJJ81176_1004 or rjg:CCGE525_33350.
- NAD + CoA + Acetaldehyde <=> NADH + Acetyl-CoA + H+ in the cytosol. Acetaldehyde Dehydrogenase (Acetylating) (EC 1.2.1.10), encoded by cdc:CD196_0353 or cdc:CD196_2753 or cdc:CD196_1792.
- (5Z)-7-carboxy-3-oxohept-5-enoyl-CoA + CoA <=> 5-Carboxy-2-pentenoyl-CoA + Acetyl-CoA in the cytosol. 3-oxo-5,6-dehydrosuberyl-CoA thiolase (EC 2.3.1.16), encoded by nfa:NFA_41970.
- Acetyl-CoA + Succinyl-CoA <=> 3-Oxoadipyl-CoA + CoA in the cytosol. Succinyl-CoA:acetyl-CoA C-acyltransferase (EC 2.3.1.-, 2.3.1.16, 2.3.1.174), no gene assigned.
- (3S)-3-Hydroxyadipyl-CoA + NAD <=> 3-Oxoadipyl-CoA + NADH + H+ in the cytosol. 3-Hydroxyadipyl-Coa Dehydrogenase (EC 1.1.1.157, 1.1.1.35), encoded by cdf:CD630_10580.
- NADH + H+ + (E)-Cinnamate <=> Phenylpropanoate + NAD in the cytosol. Phenylpropanoate:NAD+ delta2-oxidoreductase (EC 1.3.1.31), encoded by nth:Nther_1022 or twi:Thewi_0323 or tep:TepRe1_1798.
- NADH + O2 + H+ + Phenylpropanoate => cis-3-(3-carboxyethyl)-3,5-cyclohexadiene-1,2-diol + NAD in the cytosol. 3-phenylpropanoate,NADH:oxygen oxidoreductase (2,3-hydroxylating) (EC 1.14.12.19), encoded by mten:GWK48_09685.
- O2 + Phenylpyruvate => 2-Hydroxyphenylacetate + CO2 in the cytosol. Phenylpyruvate Dioxygenase (EC 1.13.11.27), encoded by eta:ETA_15010.
- Caffeoyl-CoA + S-Adenosyl-L-methionine <=> Feruloyl-CoA + S-Adenosyl-homocysteine + H+ in the cytosol. Caffeoyl-CoA O-methyltransferase (EC 2.1.1.104), encoded by bce:BC4378.
- NADH + O2 + H+ + (E)-Cinnamate => cis-3-(3-Carboxyethenyl)-3,5-cyclohexadiene-1,2-diol + NAD in the cytosol. trans-Cinnamate,NADH:oxygen oxidoreductase (2,3-hydroxylating) (EC 1.14.12.19), encoded by mten:GWK48_09685.
- 2-Oxepin-2(3H)-ylideneacetyl-CoA => 2-(1,2-Epoxy-1,2-dihydrophenyl)acetyl-CoA in the cytosol. 2-(1,2-Epoxy-1,2-Dihydrophenyl)Acetyl-Coa Isomerase (EC 5.3.3.18), encoded by nfa:NFA_41970.

Subsystem: Phenylalanine metabolism